One subsystem of output_pathwaytools_UTI89 (PaulineGHG/aucomana), a genome-scale metabolic model of an organism or community that the file does not name: 4 reactions and 3 genes.

- adenosine + phosphate <-> adenine + α-D-ribose-1-phosphate in the cytosol. purine nucleoside phosphorylase, encoded by UTI89_C5155.
- guanosine + phosphate <-> guanine + α-D-ribose-1-phosphate in the cytosol. purine nucleoside phosphorylase, encoded by UTI89_C5155.
- phosphate + uridine <-> α-D-ribose-1-phosphate + uracil in the cytosol. uridine phosphorylase, encoded by UTI89_C4411.
- cytidine + ATP -> CMP + ADP + H+ in the cytosol. uridine/cytidine kinase, encoded by UTI89_C2342.

Genes: UTI89_C5155, UTI89_C2342, UTI89_C4411

Subsystem: nucleoside and nucleotide degradation (archaea)